Peptidoglycan biosynthesis in Massilia sp. BSC265
Subsystem of 1549812.0 (lanl/friendlyNets), a genome-scale metabolic model of Massilia sp. BSC265. It holds 7 reactions and 5 genes.
The model file names no subsystems; reactions are grouped by the subsystem or pathway that their identifiers have in BiGG, VMH, KEGG or MetaCyc, so a group may be only a fragment of its pathway.

1. UDP-N-acetylmuramoyl-L-alanyl-D-glutamyl-L-lysine:alanyl-D-alanine, EC 6.3.2.10
   UDP-N-acetylmuramoyl-L-alanyl-gamma-D-glutamyl-L-lysine + ATP + Ala-Ala -> ADP + Phosphate + H+ + UDPMurAc(oyl-L-Ala-D-gamma-Glu-L-Lys-D-Ala-D-Ala)  (cytosol)
   Genes: KFI07136.1

2. UDPMurAc(oyl-L-Ala-D-gamma-Glu-L-Lys-D-Ala-D-Ala):undecaprenyl-phosphate phospho-N-acetylmuramoyl-pentapeptide-transferase, EC 2.7.8.13
   Undecaprenylphosphate + UDPMurAc(oyl-L-Ala-D-gamma-Glu-L-Lys-D-Ala-D-Ala) <-> MurAc(oyl-L-Ala-D-gamma-Glu-L-Lys-D-Ala-D-Ala)-diphospho- undecaprenol + UMP  (cytosol)
   Genes: KFI07137.1

3. UDP-N-acetylmuramoyl-L-alanyl-gamma-D-glutamyl-meso-2,6-diaminopimeloyl-D-alanyl-D-alanine:undecaprenyl-phosphate phospho-N-acetylmuramoyl-pentapeptide-transferase, EC 2.7.8.13
   UDP-N-acetylmuramoyl-L-alanyl-D-glutamyl-6-carboxy-L-lysyl-D-alanyl- D-alanine + Undecaprenylphosphate <-> UMP + Undecaprenyl-diphospho-N-acetylmuramoyl-L-alanyl-D-glutamyl-meso-2-6-diaminopimeloyl-D-alanyl-D-alanine  (cytosol)
   Genes: KFI07137.1

4. UDP-N-acetyl-D-glucosamine:undecaprenyl-diphospho-N-acetylmuramoyl-L-alanyl-gamma-D-glutamyl-meso-2,6-diaminopimeloyl-D-alanyl-D-alanine 4-beta-N-acetylglucosaminlytransferase, EC 2.4.1.227
   UDP-N-acetylglucosamine + Undecaprenyl-diphospho-N-acetylmuramoyl-L-alanyl-D-glutamyl-meso-2-6-diaminopimeloyl-D-alanyl-D-alanine <-> UDP + Undecaprenyl-diphospho-N-acetylmuramoyl--N-acetylglucosamine-L-ala-D-glu-meso-2-6-diaminopimeloyl-D-ala-D-ala  (cytosol)
   Genes: KFI07140.1

5. UDP-N-acetyl-D-glucosamine:N-acetyl-alpha-D-muramyl(oyl-L-Ala-gamma-D-Glu-L-Lys-D-Ala-D-Ala)-diphosphoundecaprenol 4-beta-N-acetylglucosaminlytransferase, EC 2.4.1.227
   UDP-N-acetylglucosamine + MurAc(oyl-L-Ala-D-gamma-Glu-L-Lys-D-Ala-D-Ala)-diphospho- undecaprenol <-> UDP + Undecaprenyl-diphospho-N-acetylmuramoyl-(N-acetylglucosamine)-L-alanyl-gamma-D-glutamyl-L-lysyl-D-alanyl-D-alanine  (cytosol)
   Genes: KFI07140.1

6. Undecaprenyl-diphospho-N-acetylmuramoyl-(N-acetylglucosamine)-L-alanyl-gamma-D-glutamyl-L-lysyl-D-alanyl-D-alanine:ammonia ligase (ADP-forming), EC 6.3.5.-
   Undecaprenyl-diphospho-N-acetylmuramoyl-(N-acetylglucosamine)-L-alanyl-gamma-D-glutamyl-L-lysyl-D-alanyl-D-alanine + ATP + NH3 -> Undecaprenyl-diphospho-N-acetylmuramoyl-(N-acetylglucosamine)-L-alanyl-D-isoglutaminyl-L-lysyl-D-alanyl-D-alanine + ADP + Phosphate + H+  (cytosol)
   Genes: KFI07262.1

7. Undecaprenyl-diphosphate phosphohydrolase, EC 3.6.1.27
   H2O + Bactoprenyl diphosphate -> Phosphate + 2 H+ + Undecaprenylphosphate  (cytosol)
   Genes: KFI06086.1

Genes: KFI07140.1, KFI07137.1, KFI07262.1, KFI07136.1, KFI06086.1